One subsystem of EMBL GEMs Staphylococcus hominis subsp hominis C80, a genome-scale metabolic model of Staphylococcus hominis subsp hominis C80: 41 reactions.
The model file names no subsystems; reactions are grouped by the subsystem or pathway that their identifiers have in BiGG, VMH, KEGG or MetaCyc, so a group may be only a fragment of its pathway.

- (R)-Propane-1,2-diol [extracellular space] <-> (R)-Propane-1,2-diol [periplasm]. (R)-Propane-1,2-diol transport via diffusion (extracellular to periplasm), no gene assigned.
- 2',3'-Cyclic AMP [extracellular space] <-> 2',3'-Cyclic AMP [periplasm]. 23cAMP transport via diffusion (extracellular to periplasm), no gene assigned.
- 2',3'-Cyclic CMP [extracellular space] <-> 2',3'-Cyclic CMP [periplasm]. 23cCMP transport via diffusion (extracellular to periplasm), no gene assigned.
- 2',3'-Cyclic GMP [extracellular space] <-> 2',3'-Cyclic GMP [periplasm]. 23cGMP transport via diffusion (extracellular to periplasm), no gene assigned.
- L-alanine-D-glutamate-meso-2,6-diaminoheptanedioate [extracellular space] <-> L-alanine-D-glutamate-meso-2,6-diaminoheptanedioate [periplasm]. LalaDgluMdap (tripeptide) transport via diffusion (extracellular to periplasm), no gene assigned.
- L-alanine-D-glutamate-meso-2,6-diaminoheptanedioate-D-alanine [extracellular space] <-> L-alanine-D-glutamate-meso-2,6-diaminoheptanedioate-D-alanine [periplasm]. LalaDgluMdapDala (pentapeptide) transport via diffusion (extracellular to periplasm), no gene assigned.
- D-Alanyl-D-alanine [extracellular space] <-> D-Alanyl-D-alanine [periplasm]. D-alanyl-D-alanine (DalaDala) transport via diffusion (extracellular to periplasm), no gene assigned.
- L-Alanine [extracellular space] <-> L-Alanine [periplasm]. L-alanine transport via diffusion (extracellular to periplasm), no gene assigned.
- N-Acetyl-D-glucosamine(anhydrous)N-Acetylmuramic acid [extracellular space] <-> N-Acetyl-D-glucosamine(anhydrous)N-Acetylmuramic acid [periplasm]. GlcNAc-anhMurNAc transport via diffusion (extracellular to periplasm), no gene assigned.
- L-Arabinose [extracellular space] <-> L-Arabinose [periplasm]. L-arabinose transport via diffusion (extracellular to periplasm), no gene assigned.
- L-Aspartate [extracellular space] <-> L-Aspartate [periplasm]. L-aspartate transport via diffusion (extracellular to periplasm), no gene assigned.
- Beta-Alanine [extracellular space] <-> Beta-Alanine [periplasm]. Beta-alanine transport via diffusion (extracellular to periplasm), no gene assigned.
- Cadmium [extracellular space] <-> Cadmium [periplasm]. Cadmium (Cd+2) transport via diffusion (extracellular to periplasm), no gene assigned.
- Cys-Gly [extracellular space] <-> Cys-Gly [periplasm]. L-Cysteinylglycine transport via diffusion (extracellular to periplasm), no gene assigned.
- Citrate [extracellular space] <-> Citrate [periplasm]. Citrate transport via diffusion (extracellular to periplasm), no gene assigned.
- L-Carnitine [extracellular space] <-> L-Carnitine [periplasm]. L-carnitine transport via diffusion (extracellular to periplasm), no gene assigned.
- Cu+ [extracellular space] <-> Cu+ [periplasm]. Copper (Cu+1) transport via diffusion (extracellular to periplasm), no gene assigned.
- L-Cysteine [extracellular space] <-> L-Cysteine [periplasm]. L-cysteine transport via diffusion (extracellular to periplasm), no gene assigned.
- Cytidine [extracellular space] <-> Cytidine [periplasm]. Cytidine transport via diffusion (extracellular to periplasm), no gene assigned.
- D-Serine [extracellular space] <-> D-Serine [periplasm]. D-serine transport via diffusion (extracellular to periplasm), no gene assigned.
- Ferrioxamine-E [extracellular space] <-> Ferrioxamine-E [periplasm]. Ferrioxamine E transport via diffusion extracellular to periplasm, no gene assigned.
- Glycerophosphoglycerol [extracellular space] <-> Glycerophosphoglycerol [periplasm]. Glycerophoglycerol transport via diffusion (extracellular to periplasm), no gene assigned.
- D-Galactarate [extracellular space] <-> D-Galactarate [periplasm]. D-galactarte transport via diffusion (extracellular to periplasm), no gene assigned.
- D-Galacturonate [extracellular space] <-> D-Galacturonate [periplasm]. D-galacturonate transport via diffusion (extracellular to periplasm), no gene assigned.
- D-Glucarate [extracellular space] <-> D-Glucarate [periplasm]. D-glucarate transport via diffusion (extracellular to periplasm), no gene assigned.
- D-Glucuronate 1-phosphate [extracellular space] <-> D-Glucuronate 1-phosphate [periplasm]. D-glucuronate 1-phosphate transport via diffusion (extracellular to periplasm), no gene assigned.
- D-Glucuronate [extracellular space] <-> D-Glucuronate [periplasm]. D-glucuronat transport via diffusion (extracellular to periplasm), no gene assigned.
- L-Glutamate [extracellular space] <-> L-Glutamate [periplasm]. L-glutamate transport via diffusion (extracellular to periplasm), no gene assigned.
- Glycine [extracellular space] <-> Glycine [periplasm]. Glycine transport via diffusion (extracellular to periplasm), no gene assigned.
- Guanosine [extracellular space] <-> Guanosine [periplasm]. Guanosine transport via diffusion (extracellular to periplasm), no gene assigned.
- H2O [extracellular space] <-> H2O [periplasm]. H2O transport via diffusion (extracellular to periplasm), spontaneous (no gene).
- Hexanoate (n-C6:0) [extracellular space] <-> Hexanoate (n-C6:0) [periplasm]. Hexanoate transport via diffusion (extracellular to periplasm), no gene assigned.
- Myo-Inositol [extracellular space] <-> Myo-Inositol [periplasm]. Inositol transport via diffusion (extracellular to periplasm), no gene assigned.
- L-alanine-L-glutamate [extracellular space] <-> L-alanine-L-glutamate [periplasm]. L-alanyl-L-glutamate transport via diffusion (extracellular to periplasm), no gene assigned.
- Melibiose [extracellular space] <-> Melibiose [periplasm]. Melibiose transport via diffusion (extracellular to periplasm), no gene assigned.
- Ammonium [extracellular space] <-> Ammonium [periplasm]. Ammonia transport via diffusion (extracellular to periplasm), spontaneous (no gene).
- Nickel [extracellular space] <-> Nickel [periplasm]. Nickel transport via diffusion (extracellular to periplasm), no gene assigned.
- Ornithine [extracellular space] <-> Ornithine [periplasm]. Ornithine transport via diffusion (extracellular to periplasm), no gene assigned.
- Phosphate [extracellular space] <-> Phosphate [periplasm]. Phosphate transport via diffusion (extracellular to periplasm), no gene assigned.
- Succinate [extracellular space] <-> Succinate [periplasm]. Succinate transport via diffusion (extracellular to periplasm), no gene assigned.
- UDP-D-glucuronate [extracellular space] <-> UDP-D-glucuronate [periplasm]. UDP-D-glucuronate transport via diffusion (extracellular to periplasm), no gene assigned.

Subsystem: Transport, Outer Membrane Porin